AGORA2 Enterococcus faecalis Merz96: Butanoate metabolism
Organism: Enterococcus faecalis Merz96
3 reactions and 4 genes.

1. acetolactate decarboxylase, EC 4.1.1.5
   (S)-2-Acetolactate + proton => (R)-Acetoin + Carbon dioxide  (cytosol)
   Genes: WP_002369572.1 or EFGG_RS19705
   MetaNetX MNXR79588

2. acetoin dehydrogenase complex, EC 2.3.1.190
   (R)-Acetoin + Coenzyme A + Nicotinamide adenine dinucleotide <=> Acetaldehyde + Acetyl-CoA + proton + Nicotinamide adenine dinucleotide - reduced  (cytosol)
   MetaNetX MNXR9077

3. Butyrate kinase, reversible, EC 2.7.2.7
   ATP + Butyrate <=> ADP + Butanoyl phosphate  (cytosol)
   Genes: WP_002369343.1 or EFGG_RS17915
   MetaNetX MNXR6040

Genes: WP_002369572.1, EFGG_RS19705, WP_002369343.1, EFGG_RS17915